One subsystem of 1950698.0 (lanl/friendlyNets), a genome-scale metabolic model of Bacteroidales bacterium UBA6428: 13 reactions and 11 genes.
The model file names no subsystems; reactions are grouped by the subsystem or pathway that their identifiers have in BiGG, VMH, KEGG or MetaCyc, so a group may be only a fragment of its pathway.

reaction | equation | compartment | EC | gene rule | PMID
5,6,7,8-tetrahydrobiopterin:NAD+ oxidoreductase | Dihydrobiopterin + NADH + H+ ⇌ Tetrahydrobiopterin + NAD | cytosol | 1.5.1.34, 1.6.99.7 | MDA3823932.1 | -
5,6,7,8-tetrahydrobiopterin:NADP+ oxidoreductase | NADPH + H+ + Dihydrobiopterin ⇌ NADP + Tetrahydrobiopterin | cytosol | 1.5.1.34 | MDA3823932.1 | -
chorismate:L-glutamine aminotransferase | L-Glutamine + Chorismate ⇌ ADC + L-Glutamate | cytosol | 2.6.1.85 | MDA3824210.1 | -
GTP 8,9-hydrolase | H2O + GTP → Formamidopyrimidine nucleoside triphosphate | cytosol | 3.5.4.16 | MDA3822970.1 | -
formamidopyrimidine nucleoside triphosphate amidohydrolase | Formamidopyrimidine nucleoside triphosphate + H2O ⇌ 2,5-Diaminopyrimidine nucleoside triphosphate + Formate + H+ | cytosol | 3.5.4.16 | MDA3822970.1 | -
2,5-Diaminopyrimidine nucleoside triphosphate mutase | 2,5-Diaminopyrimidine nucleoside triphosphate ⇌ 2,5-Diamino-6-(5'-triphosphoryl-3',4'-trihydroxy-2'-oxopentyl)- amino-4-oxopyrimidine | cytosol | 3.5.4.16 | MDA3822970.1 or MDA3822086.1 | -
2-Amino-4-hydroxy-6-(erythro-1,2,3-trihydroxypropyl) dihydropteridine triphosphate hydrolase | 2,5-Diamino-6-(5'-triphosphoryl-3',4'-trihydroxy-2'-oxopentyl)- amino-4-oxopyrimidine → 7,8-Dihydroneopterin 3'-triphosphate + H2O | cytosol | 3.5.4.16 | MDA3822970.1 or MDA3823194.1 | -
2-amino-4-hydroxy-6-(erythro-1,2,3-trihydroxypropyl) dihydropteridine triphosphate lyase | 7,8-Dihydroneopterin 3'-triphosphate ⇌ 6-Pyruvoyltetrahydropterin + Triphosphate | cytosol | 4.2.3.12 | MDA3822946.1 | -
2-Amino-4-hydroxy-6-(erythro-1,2,3-trihydroxypropyl) dihydropteridine triphosphate phosphohydrolase (alkaline optimum) | 3 H2O + 7,8-Dihydroneopterin 3'-triphosphate → 3 Phosphate + 3 H+ + Dihydroneopterin | cytosol | 3.1.3.1 | MDA3821247.1 or MDA3823014.1 | -
2-amino-4-hydroxy-6-(D-erythro-1,2,3-trihydroxypropyl)-7,8-dihydropteridine glycolaldehyde-lyase | Dihydroneopterin ⇌ Glycolaldehyde + 6-hydroxymethyl dihydropterin | cytosol | 4.1.2.25 | MDA3821594.1 | -
ATP:2-amino-4-hydroxy-6-hydroxymethyl-7,8-dihydropteridine 6'-pyrophosphotransferase | ATP + 6-hydroxymethyl dihydropterin → AMP + H+ + 2-Amino-4-hydroxy-6-hydroxymethyl-7-8-dihydropteridinediphosphate | cytosol | 2.7.6.3 | MDA3822023.1 | -
2-amino-4-hydroxy-6-hydroxymethyl-7,8-dihydropteridine-diphosphate:4-aminobenzoate 2-amino-4-hydroxydihydropteridine-6-methenyltransferase | ABEE + 2-Amino-4-hydroxy-6-hydroxymethyl-7-8-dihydropteridinediphosphate → PPi + H+ + Dihydropteroate | cytosol | 2.5.1.15 | MDA3822023.1 or MDA3822858.1 | -
2-amino-4-hydroxy-6-hydroxymethyl-7,8-dihydropteridine:4-aminobenzoate 2-amino-4-hydroxydihydropteridine-6-methenyltransferase | ABEE + 6-hydroxymethyl dihydropterin ⇌ H2O + Dihydropteroate | cytosol | 2.5.1.15 | MDA3822023.1 or MDA3822858.1 | -

Subsystem: Folate biosynthesis